Cardiolipin Biosynthesis CL(20:2(11Z,14Z)/16:1(9Z)/18:1(9Z)/18:0) (SMP0661398)

Organism: Rattus norvegicus
Category: Metabolite Pathway / Metabolic
Propagated by homology from SMP0220865

Description:
Cardiolipin (CL) is an important component of the inner mitochondrial membrane where it constitutes about 20% of the total lipid composition. It is essential for the optimal function of numerous enzymes that are involved in mitochondrial energy metabolism (Wikipedia). Cardiolipin biosynthesis occurs mainly in the mitochondria, but there also exists an alternative synthesis route for CDP-diacylglycerol that takes place in the endoplasmic reticulum. This second route may supplement this pathway. All membrane-localized enzymes are coloured dark green in the image. First, dihydroxyacetone phosphate (or glycerone phosphate) from glycolysis is used by the cytosolic enzyme glycerol-3-phosphate dehydrogenase [NAD(+)] to synthesize sn-glycerol 3-phosphate. Second, the mitochondrial outer membrane enzyme glycerol-3-phosphate acyltransferase esterifies an acyl-group to the sn-1 position of sn-glycerol 3-phosphate to form 1-acyl-sn-glycerol 3-phosphate (lysophosphatidic acid or LPA). Third, the enzyme 1-acyl-sn-glycerol-3-phosphate acyltransferase converts LPA into phosphatidic acid (PA or 1,2-diacyl-sn-glycerol 3-phosphate) by esterifying an acyl-group to the sn-2 position of the glycerol backbone. PA is then transferred to the inner mitochondrial membrane to continue cardiolipin synthesis. Fourth, magnesium-dependent phosphatidate cytidylyltransferase catalyzes the conversion of PA into CDP-diacylglycerol. Fifth, CDP-diacylglycerol--glycerol-3-phosphate 3-phosphatidyltransferase synthesizes phosphatidylglycerophosphate (PGP). Sixth, phosphatidylglycerophosphatase and protein-tyrosine phosphatase dephosphorylates PGP to form phosphatidylglycerol (PG). Last, cardiolipin synthase catalyzes the synthesis of cardiolipin by transferring a phosphatidyl group from a second CDP-diacylglycerol to PG. It requires a divalent metal cation cofactor.

References:
PMID 15057822, PMID 22673903, PMID 15489334, PMID 15632090